Carbohydrates and related molecules in an organism or community that the file does not name
Subsystem of ST32124_grampos_2022gapclosed (jeremymchacon/comets_protocols), a genome-scale metabolic model of an organism or community that the file does not name. It holds 20 reactions and 13 genes.
The model file names no subsystems; reactions are grouped by the subsystem or pathway that their identifiers have in BiGG, VMH, KEGG or MetaCyc, so a group may be only a fragment of its pathway.

1. Alpha amylase (AAMYL_1), EC 3.2.1.1
   Starch => Dextrin  (extracellular space)
   Genes: ST2760740714

2. Aldehyde dehydrogenase  propanal  NAD (ALDD3)
   H2O + NAD+ + Propanal => 2 H+ + NADH + Propionate (n-C3:0)  (cytosol)
   Genes: G_ST2760737976 or ST2760738535

3. Aldehyde dehydrogenase  aminoacetaldehyde  NAD (ALDD31_1)
   H2O + NAD+ + Aminoacetaldehyde => Glycine + H+ + NADH  (cytosol)
   Genes: G_ST2760737976 or ST2760738535

4. Aldehyde dehydrogenase  hexanal  NAD (ALDD6), EC 1.2.1.3, 1.2.1.36, 1.2.1.48
   H2O + NAD+ + Hexanal => 2 H+ + Hexanoate (n-C6:0) + NADH  (cytosol)
   Genes: G_ST2760737976 or ST2760738535

5. Arabinose reductase (ARABRr), EC 1.1.1.2, 1.1.1.21
   L-Arabinose + H+ + NADPH <=> NADP+ + L Arabinitol  (cytosol)
   Genes: ST2760736223

6. Beta glucosidase  cellobiose (BG_CELLB), EC 3.2.1.21, 3.2.1.74
   H2O + Cellobiose => 2 D-Glucose  (extracellular space)
   Genes: ST2760740011

7. Beta glucosidase  methyl alpha D glucoside (BG_MADG), EC 3.2.1.21
   H2O + Alpha Methyl D glucoside => D-Glucose + Methanol  (extracellular space)
   Genes: ST2760740011

8. Beta glucosidase (BG_MBDG), EC 3.2.1.21
   H2O + Beta Methylglucoside => D-Glucose + Methanol  (extracellular space)
   Genes: ST2760740011

9. FORAMD, EC 3.5.1.49
   H2O + Formamide => Formate + Ammonium  (cytosol)
   Genes: ST2760739984

10. Glucarate dehydratase (GLCRD_1), EC 4.2.1.40
   D-Glucarate => H2O + 5 Dehydro 4 deoxy D glucarate  (cytosol)
   Genes: ST2760740339

11. 5 dehydro 4 deoxyglucarate aldolase (GLCRAL_1), EC 4.1.2.20
   5 Dehydro 4 deoxy D glucarate => Pyruvate + 2 Hydroxy 3 oxopropanoate  (cytosol)

12. 2 hydroxy 3 oxopropionate reductase  NAD (HOXPRx), EC 1.1.1, 1.1.1.60
   (R)-Glycerate + NAD+ <=> H+ + NADH + 2 Hydroxy 3 oxopropanoate  (cytosol)

13. Glyoxalate carboligase (GLXCBL), EC 4.1.1.47
   2 Glyoxylate + H+ => CO2 + 2 Hydroxy 3 oxopropanoate  (cytosol)
   Genes: ST2760734976

14. Gluconokinase (GNKr), EC 2.7.1.12
   ATP + D Gluconate => 6-Phospho-D-gluconate + ADP + H+  (cytosol)

15. Inositol catabolic reactions  lumped (INSCR)
   ATP + 2-Inosose => ADP + Dihydroxyacetone phosphate + 2 H+ + Malonate semialdehyde  (cytosol)
   Genes: G_ST2760740099 and ST2760740100 and ST2760740102

16. Methyl cis aconitase (MCA)
   2-Methylcitrate <=> Methylisocitrate  (cytosol)

17. B phosphoglucomutase (PGMT_B), EC 5.4.2.6
   Beta D glucose 6 phosphate <=> Beta D Glucose 1 phosphate  (cytosol)

18. Salicin 6 phosphate glucohydrolase (S6PG), EC 3.2.1.86
   H2O + Salicin 6-phosphate => D-Glucose 6-phosphate + 2 Hydroxymethyl phenol  (cytosol)
   Genes: G_ST2760740011 or ST2760740164

19. Maltodextrin glucosidase  dextrin (MLTG6)
   2 H2O + Dextrin => 2 D-Glucose  (cytosol)

20. Isomaltulose synthase (ISOMS), EC 5.4.99.11
   Sucrose <=> Palatinose  (cytosol)